One subsystem of EMBL GEMs Rhodococcus fascians D188, a genome-scale metabolic model of Rhodococcus fascians D188: 12 reactions and 16 genes.
The model file names no subsystems; reactions are grouped by the subsystem or pathway that their identifiers have in BiGG, VMH, KEGG or MetaCyc, so a group may be only a fragment of its pathway.

1. Acetate kinase, EC 2.7.2.15
   Acetate + ATP <-> Acetyl phosphate + ADP  (cytosol)
   Genes: WP_032382210.1 or WP_032382241.1

2. Phosphotransacetylase, EC 2.3.1.8
   Acetyl-CoA + Phosphate <-> Acetyl phosphate + CoA  (cytosol)
   Genes: WP_032382296.1

3. Acetyl-CoA synthetase, EC 6.2.1.1
   Acetate + ATP + CoA -> Acetyl-CoA + AMP + Diphosphate  (cytosol)
   Genes: WP_032383550.1 or WP_032384052.1

4. Aldose reductase (acetol)
   Acetol + H+ + NADPH -> (S)-Propane-1,2-diol + NADP+  (cytosol)

5. (S)-Malate:(acceptor) oxidoreductase, EC 1.1.5.4
   FAD + L-Malate -> FADH2 + Oxaloacetate  (cytosol)
   Genes: WP_032383399.1

6. Oxaloacetate decarboxylase, EC 4.1.1.3
   H+ + Oxaloacetate -> CO2 + Pyruvate  (cytosol)
   Genes: WP_032383131.1

7. D-lactate dehydrogenase, EC 1.1.1.28
   D-Lactate + NAD+ <-> H+ + NADH + Pyruvate  (cytosol)

8. Pyruvate flavodoxin oxidoreductase, EC 1.2.7.-, 1.2.7.1
   CoA + H+ + Pyruvate + Flavodoxin (oxidized) - obsolete -> Acetyl-CoA + CO2 + Flavodoxin (reduced) - obsolete  (cytosol)
   Genes: J2S65_RS10940 and WP_032383376.1

9. Pyruvate decarboxylase, EC 4.1.1.1
   H+ + Pyruvate -> Acetaldehyde + CO2  (cytosol)
   Genes: WP_032383360.1

10. Alcohol dehydrogenase  reverse rxn  acetaldehyde   ethanol, EC 1.1.1.71
   Acetaldehyde + H+ + NADH -> Ethanol + NAD+  (cytosol)
   Genes: WP_015586174.1 or WP_032381424.1 or WP_032383754.1

11. Alcohol dehydrogenase (ethanol), EC 1.1.1.71
   Ethanol + NAD+ <-> Acetaldehyde + H+ + NADH  (cytosol)
   Genes: WP_015586174.1 or mdo or WP_032371079.1 or WP_032381424.1 or WP_032383754.1

12. L LACD
   L-Lactate + 2 Ferricytochrome c -> Pyruvate + 2 Ferrocytochrome c C42H53FeN8O6S2  (cytosol)
   Genes: WP_032383539.1

Genes: WP_032382210.1, WP_032382241.1, WP_032383550.1, WP_032384052.1, WP_015586174.1, WP_032381424.1, WP_032383754.1, mdo, WP_032371079.1, WP_032383399.1, WP_032383539.1, WP_032383131.1, J2S65_RS10940, WP_032383376.1, WP_032382296.1, WP_032383360.1

Subsystem: Pyruvate metabolism